SRR9205634.asm1 (Gibbons-Lab/2021_microbiome_course_data): Fatty acid synthesis
Organism: an organism or community that the file does not name
4 reactions and 6 genes.
The model file names no subsystems; reactions are grouped by the subsystem or pathway that their identifiers have in BiGG, VMH, KEGG or MetaCyc, so a group may be only a fragment of its pathway.

reaction | equation | compartment | EC | gene rule | PMID
Fatty acid biosynthesis (n-C14:1) | Dodecanoyl-ACP (n-C12:0ACP) + 2 H+ + Malonyl-[acyl-carrier protein] + Nicotinamide adenine dinucleotide phosphate - reduced -> Acyl carrier protein + CO2 + H2O + Nicotinamide adenine dinucleotide phosphate + Cis-tetradec-7-enoyl-[acyl-carrier protein] (n-C14:1) | cytosol | - | (k141_10_20 and k141_10_54 and k141_33_2) or (k141_10_20 and k141_10_54 and k141_24_57 and k141_33_2) | -
B-ketoacyl synthetase (octadecanoate) | Acetyl-CoA + 23 H+ + 8 Malonyl CoA + 16 Nicotinamide adenine dinucleotide phosphate - reduced -> 8 CO2 + 9 Coenzyme A + 7 H2O + 16 Nicotinamide adenine dinucleotide phosphate + Octadecanoate (n-C18:0) | cytosol | 2.3.1.41 | (k141_10_54 and k141_24_57 and k141_32_498 and k141_33_2) or (k141_10_54 and k141_24_57 and k141_32_498 and k141_33_2 and k141_46_264) | -
B-ketoacyl synthetase (n-C18:1) | Acetyl-CoA + 22 H+ + 8 Malonyl CoA + 15 Nicotinamide adenine dinucleotide phosphate - reduced -> 8 CO2 + 9 Coenzyme A + 7 H2O + 15 Nicotinamide adenine dinucleotide phosphate + Octadecenoate (n-C18:1) | cytosol | - | (k141_10_54 and k141_24_57 and k141_32_498 and k141_33_2) or (k141_10_54 and k141_24_57 and k141_32_498 and k141_33_2 and k141_46_264) | -
B-ketoacyl synthetase (n-C16:1) | Acetyl-CoA + 19 H+ + 7 Malonyl CoA + 13 Nicotinamide adenine dinucleotide phosphate - reduced -> 7 CO2 + 8 Coenzyme A + 6 H2O + Hexadecenoate (n-C16:1) + 13 Nicotinamide adenine dinucleotide phosphate | cytosol | - | (k141_10_54 and k141_24_57 and k141_32_498 and k141_33_2) or (k141_10_54 and k141_24_57 and k141_32_498 and k141_33_2 and k141_46_264) | -

Genes: k141_10_20, k141_10_54, k141_33_2, k141_24_57, k141_32_498, k141_46_264